One subsystem of 1515746.3 (emmamglass/ProbioticsAndWomensHealth), a genome-scale metabolic model of Shewanella mangrovi: 15 reactions and 20 genes.
The model file names no subsystems; reactions are grouped by the subsystem or pathway that their identifiers have in BiGG, VMH, KEGG or MetaCyc, so a group may be only a fragment of its pathway.
Identifiers like dco:SAMEA4475696_1400 are KEGG genes, often of other species, which seem to stand in for this genome's matching genes.

- Maltose + H2O <=> 2 ALPHA-D-GLUCOSE in the cytosol. maltose glucohydrolase (EC 3.2.1.20), encoded by dco:SAMEA4475696_1400 or cell:CBR65_10665.
- H2O + Sucrose <=> FRUCTOSE + ALPHA-D-GLUCOSE in the cytosol. R06088 (EC 3.2.1.20, 3.2.1.26, 3.2.1.48), encoded by dco:SAMEA4475696_1400 or cell:CBR65_10665.
- H2O + maltose-6-phosphate <=> ALPHA-D-GLUCOSE + 6-O-phosphonato-alpha-D-glucopyranose in the cytosol. Maltose-6'-phosphate 6-phosphoglucohydrolase (EC 3.2.1.122), encoded by elp:P12B_c3817.
- H2O + Trehalose 6-phosphate <=> ALPHA-D-GLUCOSE + 6-O-phosphonato-alpha-D-glucopyranose in the cytosol. Alpha,Alpha-Trehalose-6-Phosphate Phosphoglucohydrolase (EC 3.2.1.122), encoded by elp:P12B_c3817.
- ATP + FRUCTOSE <=> ADP + H+ + 6-O-phosphonato-beta-D-fructofuranose in the cytosol. Hexokinase (EC 2.7.1.1, 2.7.1.4), encoded by shm:Shewmr7_2683 or mpur:MARPU_12215.
- UDP-glucose + 6-O-phosphonato-beta-D-fructofuranose <=> UDP + 6-Phosphosucrose in the cytosol. Udp-Glucose:D-Fructose-6-Phosphate 2-Alpha-D-Glucosyltransferase (EC 2.4.1.14), encoded by mmt:Metme_0591.
- 6-Phosphosucrose + H2O => Phosphate + Sucrose in the cytosol. Sucrose-Phosphatase (EC 3.1.3.24), encoded by tvi:Thivi_1157 or nwa:Nwat_2809.
- D-Glucoside + H2O <=> ROH + D-Glucose in the cytosol. D-Glucoside glucohydrolase (EC 3.2.1.21), encoded by mfol:DXT68_14260 or now:GBF35_11770 or noa:BKM31_32915 or vfl:AL536_05080.
- CELB + H2O <=> 2 beta-D-Glucose in the cytosol. Cellobiose Glucohydrolase (EC 3.2.1.21), encoded by mfol:DXT68_14260 or now:GBF35_11770 or noa:BKM31_32915 or vfl:AL536_05080.
- TRHL + Protein N-pros-phosphohistidine <=> Trehalose 6-phosphate + Protein histidine in the cytosol. rxn11965 (EC 2.7.1.69), encoded by salg:BS332_18840.
- Maltose + Protein N-pros-phosphohistidine <=> maltose-6-phosphate + Protein histidine in the cytosol. Protein-N(pai)-phosphohistidine:sugar N(pai)-phosphotransferase (EC 2.7.1.69), encoded by salg:BS332_18840.
- beta-D-Glucose 1-phosphate <=> beta-D-Glucose 6-phosphate in the cytosol. beta-D-Glucose 1-phosphate 1,6-phosphomutase (EC 5.4.2.6), encoded by cpc:Cpar_2045 or mxa:MXAN_2697.
- UDPglucuronate <=> UDPgalacturonate in the cytosol. UDP glucuronic epimerase (EC 5.1.3.6), encoded by deo:CAY53_10930 or salg:BS332_14675.
- Amylose + Glucose-1-phosphate <=> Starch + Phosphate in the cytosol. 1,4-alpha-D-Glucan:orthophosphate alpha-D-glucosyltransferase (EC 2.4.1.1), encoded by salg:BS332_13405 or salg:BS332_13380.
- ATP + Glucose-1-phosphate => ADPglucose + PPi in the cytosol. Adenosine Diphosphate Glucose Pyrophosphorylase (EC 2.7.7.27), encoded by salg:BS332_13410.

Genes: dco:SAMEA4475696_1400, cell:CBR65_10665, mfol:DXT68_14260, now:GBF35_11770, noa:BKM31_32915, vfl:AL536_05080, tvi:Thivi_1157, nwa:Nwat_2809, salg:BS332_18840, cpc:Cpar_2045, mxa:MXAN_2697, deo:CAY53_10930, salg:BS332_14675, salg:BS332_13405, salg:BS332_13380, elp:P12B_c3817, salg:BS332_13410, mmt:Metme_0591, shm:Shewmr7_2683, mpur:MARPU_12215

Subsystem: Starch and sucrose metabolism